AGORA 1.03 Actinomyces odontolyticus ATCC 17982: Pentose phosphate pathway
Organism: Actinomyces odontolyticus ATCC 17982
17 reactions and 15 genes.

1. Deoxyribokinase, EC 2.7.1.15
   ATP + 2-deoxy-D-ribose -> 2-deoxy-D-ribose 5-phosphate(2-) + ADP + H+  (cytosol)
   Genes: 411466.7.peg.986

2. 2-Deoxy-D-ribose-5-phosphate acetaldehyde-lyase
   2-deoxy-D-ribose 5-phosphate(2-) <-> acetaldehyde + Glyceraldehyde 3-phosphate  (cytosol)
   Genes: 411466.7.peg.231

3. Transaldolase, EC 2.2.1.2
   Glyceraldehyde 3-phosphate + Sedoheptulose 7-phosphate <-> D-Erythrose 4-phosphate + D-Fructose 6-phosphate  (cytosol)
   Genes: 411466.7.peg.1893 or 411466.7.peg.244

4. Sedoheptulose 1,7-bisphosphate D-glyceraldehyde-3-phosphate-lyase, EC 4.1.2, 4.1.2.13
   Sedoheptulose 1,7-bisphosphate <-> Dihydroxyacetone phosphate + D-Erythrose 4-phosphate  (cytosol)
   Genes: 411466.7.peg.373

5. Transketolase, EC 2.2.1.1
   D-Erythrose 4-phosphate + D-xylulose 5-phosphate(2-) <-> D-Fructose 6-phosphate + Glyceraldehyde 3-phosphate  (cytosol)
   Genes: 411466.7.peg.1203

6. Transketolase, EC 2.2.1.1
   alpha-D-Ribose 5-phosphate + D-xylulose 5-phosphate(2-) <-> Glyceraldehyde 3-phosphate + Sedoheptulose 7-phosphate  (cytosol)
   Genes: 411466.7.peg.1203

7. beta-D-Glucose-6-phosphateNADP+ 1-oxoreductase, EC 1.1.1.363, 1.1.1.49
   beta-D-glucose 6-phosphate + NADP+ <-> 6-phospho-D-glucono-1,5-lactone + H+ + NADPH  (cytosol)
   Genes: 411466.7.peg.1204

8. Glucose 6-Phosphate Dehydrogenase, EC 1.1.1.363, 1.1.1.49
   D-Glucose 6-phosphate + NADP+ <-> 6-phospho-D-glucono-1,5-lactone + H+ + NADPH  (cytosol)
   Genes: 411466.7.peg.1204

9. 6-Phosphogluconolactonase, EC 3.1.1.31
   6-phospho-D-glucono-1,5-lactone + H2O -> 6-Phospho-D-gluconate + H+  (cytosol)
   Genes: 411466.7.peg.1206

10. Phosphogluconate Dehydrogenase, EC 1.1.1.351, 1.1.1.44
   6-Phospho-D-gluconate + NADP+ -> CO2 + NADPH + D-ribulose 5-phosphate(2-)  (cytosol)
   Genes: 411466.7.peg.667

11. Ribulose 5-Phosphate 3-Epimerase, EC 5.1.3.1
   D-ribulose 5-phosphate(2-) <-> D-xylulose 5-phosphate(2-)  (cytosol)
   Genes: 411466.7.peg.1175

12. Ribose-5-Phosphate Isomerase, EC 5.3.1.6
   alpha-D-Ribose 5-phosphate <-> D-ribulose 5-phosphate(2-)  (cytosol)
   Genes: 411466.7.peg.1813 or 411466.7.peg.610

13. Ribokinase, EC 2.7.1.15
   ATP + D-ribose -> ADP + H+ + alpha-D-Ribose 5-phosphate  (cytosol)
   Genes: 411466.7.peg.986

14. Phosphoribosylpyrophosphate Synthetase, EC 2.7.6.1
   ATP + alpha-D-Ribose 5-phosphate <-> AMP + H+ + 5-Phospho-alpha-D-ribose 1-diphosphate  (cytosol)
   Genes: 411466.7.peg.1933

15. D-Ribulokinase
   ATP + D-ribulose -> ADP + H+ + D-ribulose 5-phosphate(2-)  (cytosol)
   Genes: 411466.7.peg.558

16. L-ribulokinase (L-ribulose), EC 2.7.1.16
   ATP + L-Ribulose -> ADP + H+ + L-Ribulose 5-phosphate  (cytosol)
   Genes: 411466.7.peg.558

17. Xylulokinase, EC 2.7.1.17
   ATP + D-xylulose -> ADP + H+ + D-xylulose 5-phosphate(2-)  (cytosol)
   Genes: 411466.7.peg.598

Genes: 411466.7.peg.986, 411466.7.peg.231, 411466.7.peg.373, 411466.7.peg.1204, 411466.7.peg.667, 411466.7.peg.1206, 411466.7.peg.1933, 411466.7.peg.558, 411466.7.peg.1175, 411466.7.peg.1813, 411466.7.peg.610, 411466.7.peg.1893, 411466.7.peg.244, 411466.7.peg.1203, 411466.7.peg.598